A KEGG organism pathway
Organism: Agromyces intestinalis (Prokaryotes > Bacteria > Actinomycetota > Agromyces)
The steps and any description are KEGG's general ones. This genome's genes are matched to them by orthology.
Only part of this genome's gene assignments is listed here. (part 3 of 4)

## Further reactions
  L-2-Aminoadipate <=> 2-Oxoadipate. L-2-Aminoadipate + 2-Oxoglutarate <=> 2-Oxoadipate + L-Glutamate (R01939, EC 2.6.1.39). Catalysed by 2-aminoadipate transaminase: FLP10_08925.
  Uroporphyrinogen III <=> Coproporphyrinogen III. Uroporphyrinogen III <=> Coproporphyrinogen III + 4 CO2 (R03197, EC 4.1.1.37). Catalysed by uroporphyrinogen decarboxylase: hemE (FLP10_07840).
  Glyoxylate + L-Glutamate <=> 2-Oxoglutarate + Glycine. Glycine + 2-Oxoglutarate <=> Glyoxylate + L-Glutamate (R00372, EC 2.6.1.-). Catalysed by 2-aminoadipate transaminase: FLP10_08925.
  Glyoxylate <=> Glycine. L-Alanine + Glyoxylate <=> Pyruvate + Glycine (R00369, EC 2.6.1.-). Catalysed by 2-aminoadipate transaminase: FLP10_08925.
  3-Ketoglutaryl-[acp] methyl ester <=> 3-Hydroxyglutaryl-[acp] methyl ester. 3-Ketoglutaryl-[acp] methyl ester + NADPH + H+ <=> 3-Hydroxyglutaryl-[acp] methyl ester + NADP+ (R10116, EC 1.1.1.100). Catalysed by 3-oxoacyl-[acyl-carrier protein] reductase: FLP10_11610.
  3-Ketopimeloyl-[acp] methyl ester <=> 3-Hydroxypimeloyl-[acp] methyl ester. 3-Ketopimeloyl-[acp] methyl ester + NADPH + H+ <=> 3-Hydroxypimeloyl-[acp] methyl ester + NADP+ (R10120, EC 1.1.1.100). Catalysed by 3-oxoacyl-[acyl-carrier protein] reductase: FLP10_11610.
  Thiamin monophosphate <=> Thiamin diphosphate. ATP + Thiamin monophosphate <=> ADP + Thiamin diphosphate (R00617, EC 2.7.4.16). Catalysed by thiamine-monophosphate kinase: thiL (FLP10_15690).
  UDP-glucose <=> UDP-glucuronate. UDP-glucose + H2O + 2 NAD+ <=> UDP-glucuronate + 2 NADH + 2 H+ (R00286, EC 1.1.1.22). Catalysed by UDPglucose 6-dehydrogenase: FLP10_03165, FLP10_03910, FLP10_06895.
  D-Xylulose <=> D-Xylulose 5-phosphate. ATP + D-Xylulose <=> ADP + D-Xylulose 5-phosphate (R01639, EC 2.7.1.17). Catalysed by xylulokinase: xylB (FLP10_04355).
  Phenylacetic acid <=> Phenylacetyl-CoA. ATP + Phenylacetic acid + CoA <=> AMP + Diphosphate + Phenylacetyl-CoA (R02539, EC 6.2.1.30). Catalysed by phenylacetate-CoA ligase: paaF (FLP10_08640).
  Phenylacetyl-CoA <=> 2-(1,2-Epoxy-1,2-dihydrophenyl)acetyl-CoA. Phenylacetyl-CoA + Oxygen + NADPH + H+ <=> 2-(1,2-Epoxy-1,2-dihydrophenyl)acetyl-CoA + H2O + NADP+ (R09838, EC 1.14.13.149). Catalysed by ring-1,2-phenylacetyl-CoA epoxidase subunit PaaA: paaA (FLP10_08630); ring-1,2-phenylacetyl-CoA epoxidase subunit PaaB: FLP10_08625; ring-1,2-phenylacetyl-CoA epoxidase subunit PaaC: paaC (FLP10_08620); ring-1,2-phenylacetyl-CoA epoxidase subunit PaaD: paaJ (FLP10_08615); ring-1,2-phenylacetyl-CoA epoxidase subunit PaaE: paaK (FLP10_08610).
  2-Oxepin-2(3H)-ylideneacetyl-CoA <=> 3-Oxo-5,6-dehydrosuberyl-CoA semialdehyde. 2-Oxepin-2(3H)-ylideneacetyl-CoA + H2O <=> 3-Oxo-5,6-dehydrosuberyl-CoA semialdehyde (R09836, EC 3.3.2.12). Catalysed by oxepin-CoA hydrolase / 3-oxo-5,6-dehydrosuberyl-CoA semialdehyde dehydrogenase: paaZ (FLP10_08680).
  3-Oxo-5,6-dehydrosuberyl-CoA semialdehyde <=> 3-Oxo-5,6-dehydrosuberyl-CoA. 3-Oxo-5,6-dehydrosuberyl-CoA semialdehyde + NADP+ + H2O <=> 3-Oxo-5,6-dehydrosuberyl-CoA + NADPH + H+ (R09820, EC 1.2.1.91). Catalysed by oxepin-CoA hydrolase / 3-oxo-5,6-dehydrosuberyl-CoA semialdehyde dehydrogenase: paaZ.
  3-Oxoadipyl-CoA <=> Succinyl-CoA. Succinyl-CoA + Acetyl-CoA <=> CoA + 3-Oxoadipyl-CoA (R00829, EC 2.3.1.16). Catalysed by acetyl-CoA acyltransferase: FLP10_03750.
  Oxaloacetate + Propanoyl-CoA <=> 2-Methylcitrate. 2-Methylcitrate + CoA <=> Propanoyl-CoA + Oxaloacetate + H2O (R00931, EC 2.3.3.5). Catalysed by 2-methylcitrate synthase: FLP10_07620.
  (Z)-But-2-ene-1,2,3-tricarboxylate <=> (2S,3R)-3-Hydroxybutane-1,2,3-tricarboxylate. (2S,3R)-3-Hydroxybutane-1,2,3-tricarboxylate <=> (Z)-But-2-ene-1,2,3-tricarboxylate + H2O (R04425, EC 4.2.1.99). Catalysed by aconitate hydratase A / 2-methylisocitrate dehydratase: acnA.
  (2S,3R)-3-Hydroxybutane-1,2,3-tricarboxylate <=> Succinate. (2S,3R)-3-Hydroxybutane-1,2,3-tricarboxylate <=> Pyruvate + Succinate (R00409, EC 4.1.3.30). Catalysed by isocitrate/methylisocitrate lyase: aceA; methylisocitrate lyase: prpB (FLP10_07630).
  [Dihydrolipoyllysine-residue (2-methylpropanoyl)transferase] S-(3-methylbutanoyl)dihydrolipoyllysine <=> 3-Methylbutanoyl-CoA + Enzyme N6-(dihydrolipoyl)lysine. 3-Methylbutanoyl-CoA + Enzyme N6-(dihydrolipoyl)lysine <=> CoA + [Dihydrolipoyllysine-residue (2-methylpropanoyl)transferase] S-(3-methylbutanoyl)dihydrolipoyllysine (R04097, EC 2.3.1.168). Catalysed by 2-oxoisovalerate dehydrogenase E2 component (dihydrolipoyl transacylase): FLP10_02020, FLP10_09205.
  3-Methylcrotonyl-CoA <=> 3-Methylglutaconyl-CoA. ATP + 3-Methylcrotonyl-CoA + HCO3- <=> ADP + Orthophosphate + 3-Methylglutaconyl-CoA (R04138, EC 6.4.1.4). Catalysed by 3-methylcrotonyl-CoA carboxylase beta subunit: FLP10_02005.
  Oxaloacetate <=> Phosphoenolpyruvate. GTP + Oxaloacetate <=> GDP + Phosphoenolpyruvate + CO2 (R00431, EC 4.1.1.32). Catalysed by phosphoenolpyruvate carboxykinase (GTP): FLP10_03720.
  Oxaloacetate <=> Phosphoenolpyruvate. ITP + Oxaloacetate <=> IDP + Phosphoenolpyruvate + CO2 (R00726, EC 4.1.1.32). Catalysed by phosphoenolpyruvate carboxykinase (GTP): FLP10_03720.
  Indoleglycerol phosphate <=> Indole. Indoleglycerol phosphate <=> Indole + D-Glyceraldehyde 3-phosphate (R02340, EC 4.2.1.20). Catalysed by tryptophan synthase alpha chain: FLP10_16850; tryptophan synthase beta chain: trpB.
  3-Methyl-2-oxobutanoic acid <=> 2-Dehydropantoate. 5,10-Methylenetetrahydrofolate + 3-Methyl-2-oxobutanoic acid + H2O <=> Tetrahydrofolate + 2-Dehydropantoate (R01226, EC 2.1.2.11). Catalysed by 3-methyl-2-oxobutanoate hydroxymethyltransferase: panB (FLP10_00430).
  Acetate <=> Acetyl-CoA. ATP + Acetate + CoA <=> AMP + Diphosphate + Acetyl-CoA (R00235, EC 6.2.1.1). Catalysed by acetyl-CoA synthetase: acs (FLP10_03880), acs (FLP10_09880).
  2-Oxo-3-hydroxy-4-phosphobutanoate <=> O-Phospho-4-hydroxy-L-threonine. O-Phospho-4-hydroxy-L-threonine + 2-Oxoglutarate <=> 2-Oxo-3-hydroxy-4-phosphobutanoate + L-Glutamate (R05085, EC 2.6.1.52). Catalysed by phosphoserine aminotransferase: FLP10_13500.
  Thiamin monophosphate <=> Thiamine. Thiamin monophosphate + H2O <=> Thiamine + Orthophosphate (R02135, EC 3.1.3.100). Catalysed by ribosome biogenesis GTPase / thiamine phosphate phosphatase: rsgA (FLP10_02960).
  5,6-Dihydrouracil <=> 3-Ureidopropionate. 5,6-Dihydrouracil + H2O <=> 3-Ureidopropionate (R02269, EC 3.5.2.2). Catalysed by dihydropyrimidinase: hydA (FLP10_10035).
  (R)-5,6-Dihydrothymine <=> (R)-3-Ureidoisobutyrate. (R)-5,6-Dihydrothymine + H2O <=> (R)-3-Ureidoisobutyrate (R03055, EC 3.5.2.2). Catalysed by dihydropyrimidinase: hydA.
  L-Glutamine <=> Carbamoyl phosphate. 2 ATP + L-Glutamine + HCO3- + H2O <=> 2 ADP + Orthophosphate + L-Glutamate + Carbamoyl phosphate (R00575, EC 6.3.5.5). Catalysed by carbamoyl-phosphate synthase large subunit: carB (FLP10_16755); carbamoyl-phosphate synthase small subunit: carA (FLP10_16750).
  Orotidine 5'-phosphate <=> UMP. Orotidine 5'-phosphate <=> UMP + CO2 (R00965, EC 4.1.1.23). Catalysed by orotidine-5'-phosphate decarboxylase: pyrF (FLP10_16760).
  L-Histidine <=> Urocanate. L-Histidine <=> Urocanate + Ammonia (R01168, EC 4.3.1.3). Catalysed by histidine ammonia-lyase: hutH (FLP10_10750).
  (2S)-Lactyl-2-diphospho-5'-guanosine + 7,8-Didemethyl-8-hydroxy-5-deazariboflavin <=> Coenzyme F420-0. 7,8-Didemethyl-8-hydroxy-5-deazariboflavin + (2S)-Lactyl-2-diphospho-5'-guanosine <=> Coenzyme F420-0 + GMP (R09398, EC 2.7.8.28). Catalysed by LPPG:FO 2-phospho-L-lactate transferase: FLP10_10000.
  (Gal)1 (GlcNAc)2 (S)1 <=> (Gal)1 (GlcNAc)1 (S)1. G13074 + H2O <=> G01391 + N-Acetyl-D-glucosamine (R07809, EC 3.2.1.52). Catalysed by hexosaminidase: FLP10_06785, FLP10_07085, FLP10_07185, FLP10_13165.
  (Gal)1 (GlcNAc)2 (S)2 <=> (Gal)1 (GlcNAc)1 (S)1. G13073 + H2O <=> G01391 + N-Acetyl-D-glucosamine 6-sulfate (R07810, EC 3.2.1.52). Catalysed by hexosaminidase: FLP10_06785, FLP10_07085, FLP10_07185, FLP10_13165.
  dTMP <=> dTDP. ATP + dTMP <=> ADP + dTDP (R02094, EC 2.7.4.9). Catalysed by dTMP kinase: FLP10_03840.
  N-Acetyl-D-mannosamine 6-phosphate <=> N-Acetylneuraminate 9-phosphate. N-Acetylneuraminate 9-phosphate + Orthophosphate <=> N-Acetyl-D-mannosamine 6-phosphate + Phosphoenolpyruvate + H2O (R04435, EC 2.5.1.56). Catalysed by N-acetylneuraminate synthase: FLP10_13185.
  L-Arginine <=> L-Ornithine + Urea. L-Arginine + H2O <=> L-Ornithine + Urea (R00551, EC 3.5.3.1). Catalysed by arginase: FLP10_02780.
  L-Aspartate 4-semialdehyde <=> L-2,4-Diaminobutanoate. L-Glutamate + L-Aspartate 4-semialdehyde <=> 2-Oxoglutarate + L-2,4-Diaminobutanoate (R06977, EC 2.6.1.76). Catalysed by diaminobutyrate-2-oxoglutarate transaminase: ectB (FLP10_04925).
  D-Glucuronate <=> D-Fructuronate (R01482, EC 5.3.1.12). Catalysed by glucuronate isomerase: uxaC (FLP10_08570), uxaC (FLP10_14080).
  O-Phospho-L-homoserine <=> L-Threonine. O-Phospho-L-homoserine + H2O <=> L-Threonine + Orthophosphate (R01466, EC 4.2.3.1). Catalysed by threonine synthase: FLP10_02725.
  2-Hydroxy-5-carboxymethylmuconate semialdehyde <=> 5-Carboxymethyl-2-hydroxymuconate. 2-Hydroxy-5-carboxymethylmuconate semialdehyde + NAD+ + H2O <=> 5-Carboxymethyl-2-hydroxymuconate + NADH + H+ (R04418, EC 1.2.1.60). Catalysed by 5-carboxymethyl-2-hydroxymuconic-semialdehyde dehydrogenase: hpaE (FLP10_03795).
  D-Galacturonate <=> D-Tagaturonate (R01983, EC 5.3.1.12). Catalysed by glucuronate isomerase: uxaC.
  Acetyl-CoA + Malonyl-[acyl-carrier protein] <=> Acetoacetyl-[acp]. Acetyl-CoA + Malonyl-[acyl-carrier protein] <=> Acetoacetyl-[acp] + CoA + CO2 (R10707, EC 2.3.1.180). Catalysed by 3-oxoacyl-[acyl-carrier-protein] synthase III: FLP10_00490.
  GTP <=> (8S)-3',8-Cyclo-7,8-dihydroguanosine 5'-triphosphate. GTP + S-Adenosyl-L-methionine + Reduced acceptor <=> (8S)-3',8-Cyclo-7,8-dihydroguanosine 5'-triphosphate + 5'-Deoxyadenosine + L-Methionine + Acceptor (R09394, EC 4.1.99.22). Catalysed by GTP 3',8-cyclase: moaA (FLP10_04185).
  (8S)-3',8-Cyclo-7,8-dihydroguanosine 5'-triphosphate <=> Precursor Z. (8S)-3',8-Cyclo-7,8-dihydroguanosine 5'-triphosphate + H2O <=> Precursor Z + Diphosphate (R11372, EC 4.6.1.17). Catalysed by cyclic pyranopterin monophosphate synthase: moaC (FLP10_04165).
  UDP-2-acetamido-3-amino-2,3-dideoxy-alpha-D-glucuronate <=> UDP-2,3-diacetamido-2,3-dideoxy-alpha-D-glucuronate. Acetyl-CoA + UDP-2-acetamido-3-amino-2,3-dideoxy-alpha-D-glucuronate <=> CoA + UDP-2,3-diacetamido-2,3-dideoxy-alpha-D-glucuronate (R10100, EC 2.3.1.201). Catalysed by UDP-2-acetamido-3-amino-2,3-dideoxy-glucuronate N-acetyltransferase: FLP10_03350, FLP10_11915.
  1D-myo-Inositol 3-phosphate <=> myo-Inositol. 1D-myo-Inositol 3-phosphate + H2O <=> myo-Inositol + Orthophosphate (R01187, EC 3.1.3.25). Catalysed by myo-inositol-1(or 4)-monophosphatase: FLP10_06530.
  L-Glutamate <=> L-Glutamyl 5-phosphate. ATP + L-Glutamate <=> ADP + L-Glutamyl 5-phosphate (R00239, EC 2.7.2.11). Catalysed by glutamate 5-kinase: proB (FLP10_17125).
  (R)-2-Methylmalate <=> 2-Methylmaleate. (R)-2-Methylmalate <=> 2-Methylmaleate + H2O (R03896, EC 4.2.1.35). Catalysed by 3-isopropylmalate/(R)-2-methylmalate dehydratase large subunit: leuC; 3-isopropylmalate/(R)-2-methylmalate dehydratase small subunit: leuD.
  2-Methylmaleate <=> D-erythro-3-Methylmalate. 2-Methylmaleate + H2O <=> D-erythro-3-Methylmalate (R03898, EC 4.2.1.35). Catalysed by 3-isopropylmalate/(R)-2-methylmalate dehydratase large subunit: leuC; 3-isopropylmalate/(R)-2-methylmalate dehydratase small subunit: leuD.
  5-(2-Hydroxyethyl)-4-methylthiazole <=> 4-Methyl-5-(2-phosphooxyethyl)thiazole. ATP + 5-(2-Hydroxyethyl)-4-methylthiazole <=> ADP + 4-Methyl-5-(2-phosphooxyethyl)thiazole (R04448, EC 2.7.1.50). Catalysed by hydroxyethylthiazole kinase: thiM (FLP10_11150).
  Prephenate <=> Phenylpyruvate. Prephenate <=> Phenylpyruvate + H2O + CO2 (R01373, EC 4.2.1.51). Catalysed by prephenate dehydratase: pheA (FLP10_07205).
  L-Arogenate <=> L-Phenylalanine. L-Arogenate <=> L-Phenylalanine + H2O + CO2 (R00691, EC 4.2.1.51). Catalysed by prephenate dehydratase: pheA.
  N-Acetyl-D-mannosamine <=> N-Acetylneuraminate. N-Acetylneuraminate + Orthophosphate <=> N-Acetyl-D-mannosamine + Phosphoenolpyruvate + H2O (R01804, EC 2.5.1.56). Catalysed by N-acetylneuraminate synthase: FLP10_13185.
  Sphingosine 1-phosphate <=> Ethanolamine phosphate. Sphingosine 1-phosphate <=> Ethanolamine phosphate + Hexadecenal (R06516, EC 4.1.2.27). Catalysed by sphinganine-1-phosphate aldolase: FLP10_14765.
  UDP-N-acetyl-alpha-D-glucosamine <=> UDP-N-acetyl-D-mannosamine (R00420, EC 5.1.3.14). Catalysed by UDP-N-acetylglucosamine 2-epimerase (non-hydrolysing): FLP10_03295.
  UDP-alpha-D-galactose <=> UDP-alpha-D-galactofuranose (R00505, EC 5.4.99.9). Catalysed by UDP-galactopyranose mutase: glf (FLP10_03250), glf (FLP10_03965).
  Hexadecanoic acid <=> Palmitoyl-CoA. ATP + Hexadecanoic acid + CoA <=> AMP + Palmitoyl-CoA + Diphosphate (R01280, EC 6.2.1.3). Catalysed by long-chain-fatty-acid---CoA ligase: FLP10_11555.
  D-Ribose 5-phosphate <=> 5-Phospho-alpha-D-ribose 1-diphosphate. ATP + D-Ribose 5-phosphate <=> AMP + 5-Phospho-alpha-D-ribose 1-diphosphate (R01049, EC 2.7.6.1). Catalysed by ribose-phosphate pyrophosphokinase: FLP10_13935.
  D-Ribose 5-phosphate + D-Glyceraldehyde 3-phosphate + L-Glutamine <=> Pyridoxal phosphate. D-Ribose 5-phosphate + D-Glyceraldehyde 3-phosphate + L-Glutamine <=> Pyridoxal phosphate + L-Glutamate + 3 H2O + Orthophosphate (R10089, EC 4.3.3.6). Catalysed by pyridoxal 5'-phosphate synthase pdxS subunit: pdxS (FLP10_16585); pyridoxal 5'-phosphate synthase pdxT subunit: pdxT (FLP10_16590).
  2-Oxoadipate <=> Glutaryl-CoA. 2-Oxoadipate + CoA + NAD+ <=> Glutaryl-CoA + CO2 + NADH + H+ (R01933, EC 1.2.1.-). Catalysed by dihydrolipoyl dehydrogenase: lpdA.
  3-Oxostearoyl-[acp] <=> (3R)-3-Hydroxyoctadecanoyl-[acyl-carrier protein]. 3-Oxostearoyl-[acp] + NADPH + H+ <=> (3R)-3-Hydroxyoctadecanoyl-[acyl-carrier protein] + NADP+ (R07763, EC 1.1.1.100). Catalysed by 3-oxoacyl-[acyl-carrier protein] reductase: FLP10_11610.
  Octanoic acid <=> [Lipoyl-carrier protein E2]-N6-octanoyl-L-lysine. ATP + Octanoic acid + Lipoyl-carrier protein E2 <=> [Lipoyl-carrier protein E2]-N6-octanoyl-L-lysine + AMP + Diphosphate (R12429, EC 6.3.1.20). Catalysed by lipoate---protein ligase: FLP10_07285.
  Retinol <=> Retinal. Retinol + NAD+ <=> Retinal + NADH + H+ (R02124, EC 1.1.1.1). Catalysed by alcohol dehydrogenase, propanol-preferring: adhP (FLP10_10380).
  Malonyl-CoA <=> 3-Hydroxyhexadeca-4,6,8,10,12,14-hexaenoyl-[acp]. 8 Malonyl-CoA + 7 NADPH + 7 H+ + Acyl-carrier protein <=> 3-Hydroxyhexadeca-4,6,8,10,12,14-hexaenoyl-[acp] + 8 CoA + 8 CO2 + 6 H2O + 7 NADP+ (R11435). Catalysed by enediyne polyketide synthase: FLP10_09560.
  3-Oxopropanoate <=> beta-Alanine. beta-Alanine + 2-Oxoglutarate <=> 3-Oxopropanoate + L-Glutamate (R00908, EC 2.6.1.19). Catalysed by 4-aminobutyrate aminotransferase / (S)-3-amino-2-methylpropionate transaminase / 5-aminovalerate transaminase: gabT.
  Propanoyl-CoA <=> 2-Methylacetoacetyl-CoA. Propanoyl-CoA + Acetyl-CoA <=> CoA + 2-Methylacetoacetyl-CoA (R00927, EC 2.3.1.16). Catalysed by acetyl-CoA acyltransferase: FLP10_03750.
  Propanoyl-CoA <=> Enzyme N6-(S-propyldihydrolipoyl)lysine. Propanoyl-CoA + Enzyme N6-(dihydrolipoyl)lysine <=> CoA + Enzyme N6-(S-propyldihydrolipoyl)lysine (R10998, EC 2.3.1.168). Catalysed by 2-oxoisovalerate dehydrogenase E2 component (dihydrolipoyl transacylase): FLP10_02020, FLP10_09205.
  L-Glutamate <=> L-Glutamine. L-Glutamine + H2O <=> L-Glutamate + Ammonia (R00256, EC 3.5.1.2, 6.3.5.5). Catalysed by glutaminase: glsA (FLP10_11295); carbamoyl-phosphate synthase large subunit: carB; carbamoyl-phosphate synthase small subunit: carA; phosphoribosylformylglycinamidine synthase subunit PurQ / glutaminase: purQ.
  2-Oxoglutarate <=> L-Glutamate. 2 L-Glutamate + NADP+ <=> L-Glutamine + 2-Oxoglutarate + NADPH + H+ (R00114, EC 1.4.1.13). Catalysed by glutamate synthase (NADPH) large chain: gltB.
  Pyridoxine <=> Pyridoxine phosphate. ATP + Pyridoxine <=> ADP + Pyridoxine phosphate (R01909, EC 2.7.1.35). Catalysed by pyridoxine kinase: pdxY (FLP10_16575).
  Glycine <=> L-Threonine. L-Threonine <=> Glycine + Acetaldehyde (R00751, EC 4.1.2.48). Catalysed by threonine aldolase: FLP10_09780.
  Acetate <=> Acetyl adenylate. ATP + Acetate <=> Diphosphate + Acetyl adenylate (R00316, EC 6.2.1.1). Catalysed by acetyl-CoA synthetase: acs.
  Acetyl adenylate <=> Acetyl-CoA. Acetyl adenylate + CoA <=> AMP + Acetyl-CoA (R00236, EC 6.2.1.1). Catalysed by acetyl-CoA synthetase: acs.
  Acetyl phosphate <=> Acetate. Acetyl phosphate + H2O <=> Acetate + Orthophosphate (R00317, EC 3.6.1.7). Catalysed by acylphosphatase: FLP10_05985.
  Pyruvate <=> Acetyl-CoA. Pyruvate + CoA + NAD+ <=> Acetyl-CoA + CO2 + NADH + H+ (R00209, EC 1.2.1.104). Catalysed by pyruvate dehydrogenase E1 component: aceE (FLP10_00475); dihydrolipoyl dehydrogenase: lpdA; pyruvate dehydrogenase E2 component (dihydrolipoyllysine-residue acetyltransferase): sucB (FLP10_00385).
  Pyruvate <=> (S)-Lactate. (S)-Lactate + NAD+ <=> Pyruvate + NADH + H+ (R00703, EC 1.1.1.27). Catalysed by L-lactate dehydrogenase: FLP10_12910.
  Pyruvate <=> L-Cysteine. L-Cysteine + H2O <=> Hydrogen sulfide + Pyruvate + Ammonia (R00782, EC 4.4.1.13). Catalysed by cysteine-S-conjugate beta-lyase: FLP10_12840.
  L-Cystine <=> Thiocysteine. L-Cystine + H2O <=> Pyruvate + Ammonia + Thiocysteine (R02408, EC 4.4.1.13). Catalysed by cysteine-S-conjugate beta-lyase: FLP10_12840.
  Pyruvate <=> Acetate. Pyruvate + Ubiquinone + H2O <=> Acetate + Ubiquinol + CO2 (R03145, EC 1.2.5.1). Catalysed by pyruvate dehydrogenase (quinone): poxB (FLP10_00560).
  Phosphoenolpyruvate <=> Pyruvate. Nucleoside triphosphate + Pyruvate <=> NDP + Phosphoenolpyruvate (R02320, EC 2.7.1.40). Catalysed by pyruvate kinase: FLP10_12935.
  Enolpyruvoyl-2-diphospho-5'-guanosine <=> Dehydro coenzyme F420-0. Enolpyruvoyl-2-diphospho-5'-guanosine + 7,8-Didemethyl-8-hydroxy-5-deazariboflavin <=> GMP + Dehydro coenzyme F420-0 (R12648, EC 2.7.8.28). Catalysed by LPPG:FO 2-phospho-L-lactate transferase: FLP10_10000.
  Oxaloacetate <=> L-Aspartate. L-Aspartate + H2O + Oxygen <=> Oxaloacetate + Ammonia + Hydrogen peroxide (R00357, EC 1.4.3.16). Catalysed by L-aspartate oxidase: nadB.
  2-Oxoglutarate <=> Succinyl-CoA. 2-Oxoglutarate + CoA + NAD+ <=> Succinyl-CoA + CO2 + NADH + H+ (R08549, EC 1.2.1.105). Catalysed by dihydrolipoyl dehydrogenase: lpdA; multifunctional 2-oxoglutarate metabolism enzyme: FLP10_02940.
  D-Glutamate <=> D-Glutamine. D-Glutamine + H2O <=> D-Glutamate + Ammonia (R01579, EC 3.5.1.2). Catalysed by glutaminase: glsA; phosphoribosylformylglycinamidine synthase subunit PurQ / glutaminase: purQ.
  Succinate semialdehyde <=> 2,4-Dihydroxyhept-2-enedioate. Succinate semialdehyde + Pyruvate <=> 2,4-Dihydroxyhept-2-enedioate (R01647, EC 4.1.2.52). Catalysed by 4-hydroxy-2-oxoheptanedioate aldolase: FLP10_03780.
  (S)-Methylmalonate semialdehyde <=> L-3-Aminoisobutanoate. L-3-Aminoisobutanoate + 2-Oxoglutarate <=> (S)-Methylmalonate semialdehyde + L-Glutamate (R04188, EC 2.6.1.22). Catalysed by 4-aminobutyrate aminotransferase / (S)-3-amino-2-methylpropionate transaminase / 5-aminovalerate transaminase: gabT.
  2-Methylpropanoyl-CoA <=> [Dihydrolipoyllysine-residue (2-methylpropanoyl)transferase] S-(2-methylpropanoyl)dihydrolipoyllysine. 2-Methylpropanoyl-CoA + Enzyme N6-(dihydrolipoyl)lysine <=> CoA + [Dihydrolipoyllysine-residue (2-methylpropanoyl)transferase] S-(2-methylpropanoyl)dihydrolipoyllysine (R02662, EC 2.3.1.168). Catalysed by 2-oxoisovalerate dehydrogenase E2 component (dihydrolipoyl transacylase): FLP10_02020, FLP10_09205.
  2-Phenylacetamide <=> Phenylacetic acid. 2-Phenylacetamide + H2O <=> Phenylacetic acid + Ammonia (R02540, EC 3.5.1.4). Catalysed by amidase: FLP10_03700.
  Mandelonitrile <=> Prunasin. Prunasin + H2O <=> Mandelonitrile + D-Glucose (R02558, EC 3.2.1.21). Catalysed by beta-glucosidase: FLP10_07475; beta-glucosidase: FLP10_07250, FLP10_08365, FLP10_15805.
  Prunasin <=> Amygdalin. Prunasin + D-Glucose <=> Amygdalin + H2O (R02985, EC 3.2.1.21). Catalysed by beta-glucosidase: FLP10_07475; beta-glucosidase: FLP10_07250, FLP10_08365, FLP10_15805.
  Quercetin <=> Isoquercitrin. Isoquercitrin + H2O <=> Quercetin + beta-D-Glucose (R13065, EC 3.2.1.21). Catalysed by beta-glucosidase: FLP10_07475; beta-glucosidase: FLP10_07250, FLP10_08365, FLP10_15805.
  Itaconate <=> Itaconyl-CoA. ATP + Itaconate + CoA <=> ADP + Orthophosphate + Itaconyl-CoA (R02404, EC 6.2.1.5). Catalysed by succinyl-CoA synthetase alpha subunit: sucD; succinyl-CoA synthetase beta subunit: sucC.
  2-Deoxy-5-keto-D-gluconic acid 6-phosphate <=> 2-Deoxy-5-keto-D-gluconic acid. 2-Deoxy-5-keto-D-gluconic acid + ATP <=> 2-Deoxy-5-keto-D-gluconic acid 6-phosphate + ADP (R05661, EC 2.7.1.92). Catalysed by 5-dehydro-2-deoxygluconokinase: iolC (FLP10_08110).
  D-Ribulose 5-phosphate <=> D-Ribitol 5-phosphate. D-Ribitol 5-phosphate + NADP+ <=> D-Ribulose 5-phosphate + NADPH + H+ (R01525, EC 1.1.1.405). Catalysed by ribitol-5-phosphate 2-dehydrogenase (NADP+) / D-ribitol-5-phosphate cytidylyltransferase: FLP10_03170.
  GTP <=> Guanosine 3'-diphosphate 5'-triphosphate. ATP + GTP <=> AMP + Guanosine 3'-diphosphate 5'-triphosphate (R00429, EC 2.7.6.5). Catalysed by GTP diphosphokinase / guanosine-3',5'-bis(diphosphate) 3'-diphosphatase: FLP10_16640.
  Guanosine 3',5'-bis(diphosphate) <=> GDP. Guanosine 3',5'-bis(diphosphate) + H2O <=> GDP + Diphosphate (R00336, EC 3.1.7.2). Catalysed by GTP diphosphokinase / guanosine-3',5'-bis(diphosphate) 3'-diphosphatase: FLP10_16640.
  GDP <=> GTP. GTP + Pyruvate <=> GDP + Phosphoenolpyruvate (R00430, EC 2.7.1.40). Catalysed by pyruvate kinase: FLP10_12935.
  Guanine <=> GMP. GMP + Diphosphate <=> Guanine + 5-Phospho-alpha-D-ribose 1-diphosphate (R01229, EC 2.4.2.8). Catalysed by hypoxanthine phosphoribosyltransferase: hpt (FLP10_12095).
  Xanthine <=> Xanthosine 5'-phosphate. Xanthosine 5'-phosphate + Diphosphate <=> Xanthine + 5-Phospho-alpha-D-ribose 1-diphosphate (R02142, EC 2.4.2.8). Catalysed by hypoxanthine phosphoribosyltransferase: hpt.
  Xanthosine 5'-phosphate <=> Xanthosine. Xanthosine 5'-phosphate + H2O <=> Xanthosine + Orthophosphate (R02719, EC 3.1.3.5). Catalysed by 5'-nucleotidase: FLP10_10165.
  Xanthosine <=> Xanthine. Xanthosine + Orthophosphate <=> Xanthine + alpha-D-Ribose 1-phosphate (R02297, EC 2.4.2.1). Catalysed by purine-nucleoside phosphorylase: FLP10_03490.
  dGTP <=> dGMP. dGTP + H2O <=> dGMP + Diphosphate (R01855, EC 3.6.1.-). Catalysed by XTP/dITP diphosphohydrolase: rdgB (FLP10_15220).
  dGTP <=> Deoxyguanosine. dGTP + H2O <=> Deoxyguanosine + Triphosphate (R01856, EC 3.1.5.1). Catalysed by dGTPase: dgt (FLP10_06060).
  Deoxyguanosine <=> dGMP. dGMP + H2O <=> Deoxyguanosine + Orthophosphate (R01968, EC 3.1.3.5). Catalysed by 5'-nucleotidase: FLP10_10165.
  Deoxyguanosine <=> Guanine. Deoxyguanosine + Orthophosphate <=> Guanine + 2-Deoxy-D-ribose 1-phosphate (R01969, EC 2.4.2.1). Catalysed by purine-nucleoside phosphorylase: FLP10_03490.
  Tetrahydrofolate <=> 10-Formyltetrahydrofolate. 10-Formyltetrahydrofolate + H2O <=> Formate + Tetrahydrofolate (R00944, EC 3.5.1.10). Catalysed by formyltetrahydrofolate deformylase: purU (FLP10_13145).
  Tetrahydrofolate <=> 10-Formyltetrahydrofolate. L-Methionyl-tRNA + 10-Formyltetrahydrofolate <=> Tetrahydrofolate + N-Formylmethionyl-tRNA (R03940, EC 2.1.2.9). Catalysed by methionyl-tRNA formyltransferase: fmt (FLP10_16790).
  Adenosine <=> Adenine. Adenosine + Orthophosphate <=> Adenine + alpha-D-Ribose 1-phosphate (R01561, EC 2.4.2.1). Catalysed by purine-nucleoside phosphorylase: FLP10_03490.
  dATP <=> dADP. dATP + Pyruvate <=> dADP + Phosphoenolpyruvate (R01138, EC 2.7.1.40). Catalysed by pyruvate kinase: FLP10_12935.
  dADP <=> dAMP. ATP + dAMP <=> ADP + dADP (R01547, EC 2.7.4.3). Catalysed by adenylate kinase: FLP10_12625.
  dAMP <=> Deoxyadenosine. dAMP + H2O <=> Deoxyadenosine + Orthophosphate (R02088, EC 3.1.3.5). Catalysed by 5'-nucleotidase: FLP10_10165.
  Deoxyadenosine <=> Deoxyinosine. Deoxyadenosine + H2O <=> Deoxyinosine + Ammonia (R02556, EC 3.5.4.4). Catalysed by adenosine deaminase: FLP10_03510.
  Deoxyadenosine <=> Adenine. Deoxyadenosine + Orthophosphate <=> Adenine + 2-Deoxy-D-ribose 1-phosphate (R02557, EC 2.4.2.1). Catalysed by purine-nucleoside phosphorylase: FLP10_03490.
  Dimethyl sulfone <=> Methanesulfonic acid. Dimethyl sulfone + 2 Reduced FMN + 2 Oxygen <=> Methanesulfonic acid + Formaldehyde + 2 FMN + 2 H2O (R10203, EC 1.14.14.35). Catalysed by dimethylsulfone monooxygenase: sfnG (FLP10_11830).
  Hypoxanthine <=> Deoxyinosine. Deoxyinosine + Orthophosphate <=> Hypoxanthine + 2-Deoxy-D-ribose 1-phosphate (R02748, EC 2.4.2.1). Catalysed by purine-nucleoside phosphorylase: FLP10_03490.
  IMP <=> Hypoxanthine. IMP + Diphosphate <=> Hypoxanthine + 5-Phospho-alpha-D-ribose 1-diphosphate (R01132, EC 2.4.2.8). Catalysed by hypoxanthine phosphoribosyltransferase: hpt.
  Dimethylallyl diphosphate <=> tRNA containing 6-isopentenyladenosine. Dimethylallyl diphosphate + tRNA adenine <=> Diphosphate + tRNA containing 6-isopentenyladenosine (R01122, EC 2.5.1.75). Catalysed by tRNA dimethylallyltransferase: miaA (FLP10_01835).
  (S)-2-Methylbutanoyl-CoA <=> [Dihydrolipoyllysine-residue (2-methylpropanoyl)transferase] S-(2-methylbutanoyl)dihydrolipoyllysine. (S)-2-Methylbutanoyl-CoA + Enzyme N6-(dihydrolipoyl)lysine <=> CoA + [Dihydrolipoyllysine-residue (2-methylpropanoyl)transferase] S-(2-methylbutanoyl)dihydrolipoyllysine (R03174, EC 2.3.1.168). Catalysed by 2-oxoisovalerate dehydrogenase E2 component (dihydrolipoyl transacylase): FLP10_02020, FLP10_09205.
  D-Fructose <=> D-Fructose 6-phosphate. ATP + D-Fructose <=> ADP + D-Fructose 6-phosphate (R00760, EC 2.7.1.4). Catalysed by fructokinase: FLP10_04775.
  D-Fructose 1-phosphate <=> Glycerone phosphate. D-Fructose 1-phosphate <=> Glycerone phosphate + D-Glyceraldehyde (R02568, EC 4.1.2.13). Catalysed by fructose-bisphosphate aldolase, class II: FLP10_07020.

Name of this pathway: Metabolic pathways - Agromyces intestinalis
KEGG pathway ail01100
